Path2Models BMID000000140241: Starch and sucrose metabolism
Organism: Syntrophus aciditrophicus (strain SB)
21 reactions and 38 genes.
The model assigns no subsystems; reactions are grouped by the KEGG pathway of their KEGG reaction, so a group may be only a fragment of its pathway. Arrows are two-way because the pipeline did not curate directions.

reaction | equation | compartment | EC | gene rule | PMID
MNXR35757_i: alpha-D-Glucose 6-phosphate ketol-isomerase | beta-D-fructofuranose 6-phosphate(2-) ⇌ alpha-D-glucose 6-phosphate(2-) | intracellular | 5.3.1.9 | SYN_02950 or MetaCyc_GHXT_783_MONOMER | -
MNXR34277_i: alpha-D-Glucose 1-phosphate 1,6-phosphomutase | alpha-D-glucose 6-phosphate(2-) ⇌ alpha-D-glucose 1-phosphate(2-) | intracellular | 5.4.2.10, 5.4.2.2, 5.4.2.5, 5.4.2.6, 5.4.2.8 | SYN_00938 or SYN_01343 or MetaCyc_GHXT_1292_MONOMER | -
MNXR33817_i: CTP:alpha-D-glucose-1-phosphate cytidylyltransferase | H(+) + diphosphate(3-) + CDP-D-glucose(2-) ⇌ H(+) + CTP(3-) + alpha-D-glucose 1-phosphate(2-) | intracellular | 2.7.7.33 | SYN_02649 or MetaCyc_GHXT_2681_MONOMER | -
MNXR59323_i: 1,4-alpha-D-Glucan:orthophosphate alpha-D-glucosyltransferase | linear maltodextrin + alpha-D-glucose 1-phosphate(2-) ⇌ starch + phosphate | intracellular | 2.4.1.1 | SYN_00231 or SYN_00298 or SYN_00879 or SYN_01331 or SYN_02600 or SYN_02761 or SYN_02880 | -
MNXR59322_i: 1,4-alpha-D-Glucan:1,4-alpha-D-glucan 6-alpha-D-(1,4-alpha-D-glucano)-transferase | linear maltodextrin ⇌ starch | intracellular | 2.4.1.18 | SYN_02257 | -
MNXR14946_i: 1,4-alpha-D-Glucan glucanohydrolase | starch ⇌ starch + H2O | intracellular | 3.2.1.1 | SYN_00687 or SYN_00880 or SYN_02854 | -
MNXR34806_i: sucrose:phosphate alpha-D-glucosyltransferase | sucrose + phosphate ⇌ beta-D-fructofuranose + alpha-D-glucose 1-phosphate(2-) | intracellular | 2.4.1.7 | SYN_02630 or MetaCyc_GHXT_2864_MONOMER | -
MNXR37123_i: UTP:alpha-D-glucose-1-phosphate uridylyltransferase | H(+) + diphosphate(3-) + UDP-D-glucose(2-) ⇌ H(+) + UTP (3-) + alpha-D-glucose 1-phosphate(2-) | intracellular | 2.7.7.9 | MetaCyc_GHXT_2683_MONOMER | -
MNXR33815_i: ATP:alpha-D-glucose-1-phosphate adenylyltransferase | H(+) + ATP + alpha-D-glucose 1-phosphate(2-) ⇌ diphosphate(3-) + ADP-D-glucose | intracellular | 2.7.7.27 | MetaCyc_GHXT_408_MONOMER | -
MNXR59368_i: ADP-glucose:1,4-alpha-D-glucan 4-alpha-D-glucosyltransferase | linear maltodextrin + ADP ⇌ ADP-D-glucose + linear maltodextrin | intracellular | 2.4.1.21 | SYN_00877 | -
MNXR59130_i: UDP-glucose:glycogen 4-alpha-D-glucosyltransferase | UDP + linear maltodextrin ⇌ UDP-D-glucose(2-) + linear maltodextrin | intracellular | 2.4.1.11 | SYN_00879 | -
MNXR59801_i: 1,4-alpha-D-Glucan:1,4-alpha-D-glucan 4-alpha-D-glycosyltransferase | maltose ⇌ D-glucopyranose + linear maltodextrin | intracellular | 2.4.1.25 | SYN_01069 | -
MNXR8749_i: ADP-glucose: D-glucose 1-alpha-D-glucosyltransferase | H(+) + alpha,alpha-trehalose + ADP ⇌ D-glucopyranose + ADP-D-glucose | intracellular | 2.4.1.245 | SYN_02626 | -
MNXR24865_i: UDP-glucose:NAD+ 6-oxidoreductase | H2O + UDP-D-glucose(2-) + 2 NAD(+) ⇌ 3 H(+) + 2 NADH(2-) + UDP-alpha-D-glucuronate(3-) | intracellular | 1.1.1.22 | SYN_00532 or MetaCyc_GHXT_414_MONOMER or MetaCyc_GHXT_657_MONOMER or MetaCyc_GHXT_2655_MONOMER | -
MNXR5459_i: UDP-glucuronate 4-epimerase | UDP-alpha-D-galacturonate ⇌ UDP-alpha-D-glucuronate(3-) | intracellular | 5.1.3.6 | SYN_01112 | -
MNXR5232_i: UDP-D-glucuronate carboxy-lyase (UDP-D-xylose-forming) | H(+) + UDP-alpha-D-glucuronate(3-) ⇌ CO(2) + UDP-alpha-D-xylose | intracellular | 4.1.1.35 | MetaCyc_GHXT_658_MONOMER | -
MNXR59394_i: UDPglucose:D-glucose-6-phosphate 1-alpha-D-glucosyltransferase | H(+) + UDP + alpha,alpha-trehalose 6-phosphate(2-) ⇌ alpha-D-glucose 6-phosphate(2-) + UDP-D-glucose(2-) | intracellular | 2.4.1.15 | SYN_00622 or SYN_02628 or MetaCyc_GHXT_137_MONOMER or MetaCyc_GHXT_2866_MONOMER | -
MNXR14890_i: ATP:alpha-D-glucose 6-phosphotransferase | H(+) + alpha-D-glucose 6-phosphate(2-) + ADP ⇌ ATP + alpha-D-glucose | intracellular | 2.7.1.1, 2.7.1.2 | SYN_02951 | -
MNXR14508_i: maltose glucohydrolase | maltose + H2O ⇌ 2 alpha-D-glucose | intracellular | 3.2.1.20 | SYN_01069 | -
MNXR14892_i: alpha-D-Glucose 6-phosphate phosphohydrolase | H2O + alpha-D-glucose 6-phosphate(2-) ⇌ phosphate + alpha-D-glucose | intracellular | 3.1.3.9 | SYN_02951 | -
MNXR5121_i: Trehalose-6-phosphate phosphohydrolase | H2O + alpha,alpha-trehalose 6-phosphate(2-) ⇌ alpha,alpha-trehalose + phosphate | intracellular | 3.1.3.12 | SYN_00622 or SYN_02627 or MetaCyc_GHXT_2867_MONOMER | -